Lactobacillus agilis strain UMNLA8 (Tjmoutinho/Lactobacillus): Fructose and mannose metabolism
Organism: Ligilactobacillus agilis
8 reactions and 8 genes.
The model file names no subsystems; reactions are grouped by the subsystem or pathway that their identifiers have in BiGG, VMH, KEGG or MetaCyc, so a group may be only a fragment of its pathway.

reaction | equation | compartment | EC | gene rule | PMID
D-sorbitol-6-phosphate:NAD 2-oxidoreductase | NAD + Sorbitol 6-phosphate ⇌ NADH + H+ + D-fructose-6-phosphate | cytosol | 1.1.1.140 | 1601_._8_._peg_._798 or 1601_._8_._peg_._798 | -
ATP:6-deoxy-L-galactose 1-phosphotransferase | ATP + L-Fucose ⇌ ADP + H+ + L-Fucose 1-phosphate | cytosol | 2.7.1.52 | 1601_._8_._peg_._1484 | -
ATP:D-fructose 1-phosphotransferase | ATP + D-Fructose ⇌ ADP + H+ + D-fructose-1-phosphate | cytosol | 2.7.1.3 | 1601_._8_._peg_._1670 | -
ATP:D-fructose-1-phosphate 6-phosphotransferase | ATP + D-fructose-1-phosphate ⇌ ADP + H+ + D-fructose-1,6-bisphosphate | cytosol | 2.7.1.56 | 1601_._8_._peg_._1484 or 1601_._8_._peg_._41 | -
D-Fructose 1-phosphate D-glyceraldehyde-3-phosphate-lyase | D-fructose-1-phosphate ⇌ Glycerone-phosphate + D-Glyceraldehyde | cytosol | 4.1.2.13 | 1601_._8_._peg_._375 | -
L-Rhamnulose-1-phosphate lactaldehyde-lyase | L-Rhamnulose 1-phosphate ⇌ Glycerone-phosphate + L-Lactaldehyde | cytosol | 4.1.2.19 | 1601_._8_._peg_._2122 | -
ATP:D-glyceraldehyde 3-phosphotransferase | ATP + D-Glyceraldehyde ⇌ ADP + H+ + Glyceraldehyde3-phosphate | cytosol | 2.7.1.28 | 1601_._8_._peg_._487 | -
D-Mannose 6-phosphate 1,6-phosphomutase | D-mannose-6-phosphate ⇌ D-Mannose1-phosphate | cytosol | 5.4.2.8 | 1601_._8_._peg_._1019 | -